TCA cycle I (prokaryotic) in Enterococcus faecalis
Subsystem of KB1 (AGStecher/OMM12-Resource), a genome-scale metabolic model of Enterococcus faecalis. It holds 7 reactions.

reaction | equation | compartment | EC | gene rule | PMID
Isocitrate:NADP+ oxidoreductase (decarboxylating) | NADP + Isocitrate -> CO2 + 2-Oxoglutarate + NADPH | cytosol | 1.1.1.42 | - | -
Isocitrate:NADP+ oxidoreductase (decarboxylating) | NADP + Isocitrate <-> H+ + NADPH + Oxalosuccinate | cytosol | 1.1.1.42 | - | -
oxalosuccinate carboxy-lyase (2-oxoglutarate-forming) | H+ + Oxalosuccinate -> CO2 + 2-Oxoglutarate | cytosol | 1.1.1.42 | - | -
Isocitrate:NADP+ oxidoreductase | NADP + D-threo-Isocitric acid <-> H+ + NADPH + Oxalosuccinate | cytosol | 1.1.1.42 | - | -
Isocitrate:NADP+ oxidoreductase | NADP + D-erythro-Isocitric acid <-> H+ + NADPH + Oxalosuccinate | cytosol | 1.1.1.42 | - | -
Isocitrate:NADP+ oxidoreductase (decarboxylating) | NADP + D-threo-Isocitric acid -> CO2 + 2-Oxoglutarate + NADPH | cytosol | 1.1.1.42 | - | -
Isocitrate:NADP+ oxidoreductase (decarboxylating) | NADP + D-erythro-Isocitric acid -> CO2 + 2-Oxoglutarate + NADPH | cytosol | 1.1.1.42 | - | -